# Nucleotide excision repair - Janthinobacterium sp. Marseille
KEGG pathway mms03420
Organism: Janthinobacterium sp. Marseille (Prokaryotes > Bacteria > Betaproteobacteria > Janthinobacterium)
Derived from the reference map by orthology, which does not show that the pathway is active here.
Only part of this genome's gene assignments is listed here.
Class: Genetic Information Processing > Replication and repair

[Genes]
ligA (mma_2065): DNA ligase (NAD+) [K01972; EC 6.5.1.2]
polA (mma_0323): DNA polymerase I [K02335; EC 2.7.7.7]
uvrD (mma_0319): ATP-dependent DNA helicase UvrD/PcrA/SRS2 [K03657; EC 5.6.2.4]
uvrA (mma_3341): excinuclease ABC subunit A [K03701]
uvrB (mma_1248): excinuclease ABC subunit B [K03702]
avrC (mma_1376): excinuclease ABC subunit C [K03703]
mfd (mma_1408): transcription-repair coupling factor (superfamily II helicase) [K03723; EC 5.6.2.4]
mma_1703: DNA excision repair protein ERCC-2 [K10844; EC 5.6.2.3]
